One subsystem of 328812.163 (emmamglass/ProbioticsAndWomensHealth), a genome-scale metabolic model of Parabacteroides goldsteinii: 20 reactions and 22 genes.
The model file names no subsystems; reactions are grouped by the subsystem or pathway that their identifiers have in BiGG, VMH, KEGG or MetaCyc, so a group may be only a fragment of its pathway.
Gene identifiers with a prefix, such as pdi:BDI_0285, appear to be sequence matches in KEGG and can belong to other species.

- Phosphoenolpyruvate + D-Arabinose5-phosphate + H2O => 3-Deoxy-D-manno-octulosonate8-phosphate + Phosphate in the cytosol. 2-Dehydro-3-deoxy-D-octonate-8-phosphate (EC 2.5.1.55, 4.1.2.16), encoded by pdi:BDI_0285.
- H2O + 3-Deoxy-D-manno-octulosonate8-phosphate => Phosphate + KDO in the cytosol. 3-Deoxy-Manno-Octulosonate-8-Phosphatase (EC 3.1.3.45), encoded by pdi:BDI_0168.
- KDO + CTP => CMP-KDO + PPi + H+ in the cytosol. CTP:3-deoxy-D-manno-octulosonate cytidylyltransferase (EC 2.7.7.38), encoded by parc:CI960_12390 or lyj:FKV23_08795.
- CMP-KDO + KDO-lipid IV(A) <=> kdo2-lipid iva + CMP + H+ in the cytosol. Cmp-3-Deoxy-D-Manno-Oct-2-Ulosonate:(Kdo)-Lipid Iva 3-Deoxy-D-Manno-Oct-2-Ulosonate Transferase (EC 2.4.99.13), encoded by hor:Hore_18890 or parc:CI960_17625.
- kdo2-lipid iva + Dodecanoyl-ACP <=> Lauroyl-KDO2-lipid IV(A) + ACP in the cytosol. LAUROYLACYLTRAN-RXN (EC 2.3.1.-, 2.3.1.241), encoded by pdi:BDI_0047.
- kdo2-lipid a + ACP <=> Lauroyl-KDO2-lipid IV(A) + Myristoyl-ACP in the cytosol. Endotoxin Synthesis (myristoyl transferase) (EC 2.3.1.-), encoded by btrh:F543_17070.
- UDP-2,3-bis(3-hydroxytetradecanoyl)glucosamine + ACP <=> UDP-3-O-(beta-hydroxymyristoyl)-D-glucosamine + HMA in the cytosol. (3R)-3-Hydroxymyristoyl-[Acyl-Carrier Protein]:Udp-3-O-[(3R)-3-Hydroxymyristoyl]-Alpha-D-Glucosamine N-Acetyltransferase (EC 2.3.1.191), encoded by pdi:BDI_2104.
- H2O + UDP-3-O-(beta-hydroxymyristoyl)-N-acetylglucosamine <=> Acetate + UDP-3-O-(beta-hydroxymyristoyl)-D-glucosamine in the cytosol. LpxC deacetylase (EC 3.5.1.108), encoded by parc:CI960_16960.
- UDP-N-acetylglucosamine + H+ + HMA <=> UDP-3-O-(beta-hydroxymyristoyl)-N-acetylglucosamine + ACP in the cytosol. (R)-3-Hydroxytetradecanoly-[Acyl-Carrier-Protein]:Udp-N-Acetyl-Glucosamine 3-O-(3-Hydroxytetradecanoyl)Transferase (EC 2.3.1.129), encoded by pdi:BDI_0384 or tfo:BFO_1368.
- CMP-KDO + Lipid IV(A) <=> KDO-lipid IV(A) + CMP + H+ in the cytosol. Cmp-3-Deoxy-D-Manno-Oct-2-Ulosonate:Lipid Iva 3-Deoxy-D-Manno-Oct-2-Ulosonate Transferase (EC 2.4.99.12), encoded by hor:Hore_18890 or parc:CI960_17625.
- KDO-lipid IV(A) + ATP <=> 4-O-Phospho-alpha-Kdo-(2->6)-lipid IVA + ADP + H+ in the cytosol. Atp:(Kdo)-Lipid Iva 3-Deoxy-Alpha-D-Manno-Oct-2-Ulopyranose 4-Phosphotransferase (EC 2.7.1.166), encoded by kst:KSMBR1_3933.
- H2O + UDP-2,3-bis(3-hydroxytetradecanoyl)glucosamine => Lipid X + 2 H+ + UMP in the cytosol. Udp-2,3-Diacylglucosamine Pyrophosphatase (EC 3.6.1.54), encoded by pdi:BDI_2591 or caci:CLOAM1417.
- UDP-2,3-bis(3-hydroxytetradecanoyl)glucosamine + Lipid X <=> Lipid A disaccharide + UDP in the cytosol. Udp-2,3-Bis(3-Hydroxytetradecanoyl)Glucosamine:2,3-Bis-(3-Hydroxytetradecanoyl)-Alpha-D-Glucosaminyl-1-Phosphate 2,3-Bis(3-Hydroxytetradecanoyl)-Glucosaminyltransferase (EC 2.4.1.182), encoded by bacc:BRDCF_p905 or pdi:BDI_2636.
- Lipid A disaccharide + ATP <=> Lipid IV(A) + ADP + H+ in the cytosol. Lipid-A 4'-Kinase (EC 2.7.1.130), encoded by parc:CI960_02970.
- D-Glycero-D-manno-heptose1-7-bisphosphate + H2O <=> D-Glycero-D-manno-heptose1-phosphate + Phosphate in the cytosol. D-Glycero-Beta-D-Manno-Heptose 1,7-Bisphosphate 7-Phosphohydrolase (EC 3.1.3.82), encoded by ald:GFH31_01610.
- Sedoheptulose7-phosphate <=> D-Glycero-D-manno-heptose7-phosphate in the cytosol. sedoheptulose 7-phosphate isomerase (EC 5.3.1.28), encoded by pgin:FRZ67_05015.
- Sedoheptulose7-phosphate <=> (5R)-5-[(1R)-1-hydroxy-2-(phosphonatooxy)ethyl]-alpha-D-lyxopyranose in the cytosol. D-glycero-alpha-D-manno-heptose 7-phosphate aldose-ketose-isomerase (EC 5.3.1.28), encoded by pgin:FRZ67_05015.
- (5R)-5-[(1R)-1-hydroxy-2-(phosphonatooxy)ethyl]-alpha-D-lyxopyranose + ATP <=> (5R)-5-[(1R)-1-hydroxy-2-(phosphonatooxy)ethyl]-1-O-phosphonato-alpha-D-lyxopyranose + ADP + H+ in the cytosol. ATP:D-glycero-alpha-D-manno-heptose 7-phosphate 1-phosphotransferase (EC 2.7.1.168), encoded by fln:FLA_6276.
- H2O + (5R)-5-[(1R)-1-hydroxy-2-(phosphonatooxy)ethyl]-1-O-phosphonato-alpha-D-lyxopyranose <=> 1-O-phosphonato-D-glycero-alpha-D-manno-heptopyranose + Phosphate in the cytosol. D-Glycero-Alpha-D-Manno-Heptose 1,7-Bisphosphate 7-Phosphohydrolase (EC 3.1.3.83), encoded by ald:GFH31_01610.
- GTP + 1-O-phosphonato-D-glycero-alpha-D-manno-heptopyranose <=> GDP-D-alpha-D-heptose + PPi in the cytosol. Gtp:D-Glycero-Alpha-D-Manno-Heptose 1-Phosphate Guanylyltransferase (EC 2.7.7.71), encoded by ald:GFH31_01605.

Subsystem: Lipopolysaccharide biosynthesis